One subsystem of 1033733.3 (emmamglass/ProbioticsAndWomensHealth), a genome-scale metabolic model of Anaerococcus senegalensis JC48: 4 reactions and 5 genes.
The model file names no subsystems; reactions are grouped by the subsystem or pathway that their identifiers have in BiGG, VMH, KEGG or MetaCyc, so a group may be only a fragment of its pathway.
The model names genes by KEGG entries, such as mfv:Mfer_0336. These are probably homologs, not this organism's own genes.

1. UDP-N-acetylmuramate:L-alanine ligase (ADP-forming), EC 6.3.2.8
   UDP-MurNAc + ATP + L-Alanine -> ADP + Phosphate + H+ + UDP-N-acetylmuramoyl-L-alanine  (cytosol)
   Genes: mfv:Mfer_0336 or apr:Apre_0973

2. UDP-N-acetylmuramoyl-L-alanine:D-glutamate ligase(ADP-forming), EC 6.3.2.9
   UDP-N-acetylmuramoyl-L-alanine + D-Glutamate + ATP -> UDP-N-acetylmuramoyl-L-alanyl-D-glutamate + ADP + Phosphate + H+  (cytosol)
   Genes: apr:Apre_1204

3. D-Glutamine amidohydrolase, EC 3.5.1.2, 3.5.1.35, 3.5.1.38
   D-Glutamine + H2O -> NH3 + D-Glutamate  (cytosol)
   Genes: phar:NCTC13077_01579

4. Glutamate Racemase, EC 5.1.1.3
   L-Glutamate <-> D-Glutamate  (cytosol)
   Genes: apr:Apre_0492

Genes: apr:Apre_1204, mfv:Mfer_0336, apr:Apre_0973, phar:NCTC13077_01579, apr:Apre_0492

Subsystem: D-Glutamine and D-glutamate metabolism